One subsystem of blankName (saracardoso/Metabolic_Models), a genome-scale metabolic model of Homo sapiens: 21 reactions and 45 genes.

reaction | equation | compartment | EC | gene rule | PMID
MAR00153 | ATP + CoA + propanoate → AMP + PPi + propanoyl-CoA | cytosol | 6.2.1.17, 6.2.1.1, 3.1.2.2 | ACSS3 or ACSS2 or ACSS1 | 11013297, 11013297, 10843999, 11150295, 1924964, 2009071, 7341659 Closed in the default model.
MAR04331 | AMP + H+ + propanoyl-CoA → CoA + propinol adenylate | cytosol | 6.2.1.17, 6.2.1.1 | ACSS3 or ACSS2 or ACSS1 | 10843999, 1924964, 2009071, 2884217, 7341659 Closed in the default model.
MAR08078 | H2O + OAA + propanoyl-CoA → 2-methylcitrate + CoA + H+ | cytosol | - | - | -
MAR03800 | 2-oxobutyrate + CoA + NAD+ → CO2 + NADH + propanoyl-CoA | mitochondria | 1.2.7.2 | BCKDHB and DLD and DBT and BCKDHA | 2649080, 283398, 3718468, 9381974
MAR03212 | FAD + propanoyl-CoA → acrylyl-CoA + FADH2 | mitochondria | 1.3.99.3 | ACAD10 or ACADM or ACADS or ACAD8 or ACAD9 or ACADSB or ACAD11 | - Closed in the default model.
MAR03797 | AMP + PPi + propanoyl-CoA → ATP + CoA + propanoate | mitochondria | 6.2.1.17 | ACSS3 or ACSS2 or ACSS1 | 10843999, 11150295, 1924964, 2009071, 7341659 Closed in the default model.
MAR04460 | ATP + H+ + propanoate → PPi + propinol adenylate | mitochondria | 6.2.1.1, 6.2.1.17 | ACSS3 or ACSS2 or ACSS1 | 10843999, 1924964, 2009071, 2884217, 7341659 Closed in the default model.
Formation of 2-Methyl-3-Oxo-Valeryl Coa | 2 propanoyl-CoA ⇌ CoA + 2-Methyl-3-Oxo-Valeryl Coenzyme A | mitochondria | 2.3.1.9 | ACAT1 | -
Formation of 2-Methyl-3-Oxo-Valerate | H2O + 2-Methyl-3-Oxo-Valeryl Coenzyme A → CoA + H+ + 2-Methyl-3-Oxo-Valerate | mitochondria | - | - | -
MAR04105 | H+ + malonyl-CoA → acetyl-CoA + CO2 | cytosol | 4.1.1.9 | MLYCD | 101148, 10455107, 15003260, 4180063, 4731972, 5578610, 9869665
MAR04106 | H+ + malonyl-CoA → acetyl-CoA + CO2 | mitochondria | 4.1.1.9 | MLYCD | 101148, 10455107, 15003260, 4180063, 4731972, 5578610, 9869665
MAR04107 | H+ + malonyl-CoA → acetyl-CoA + CO2 | peroxisome | 4.1.1.9 | MLYCD | 101148, 10455107, 15003260, 4180063, 4731972, 5578610, 9869665
MAR04459 | ATP + H+ + propanoate → PPi + propinol adenylate | cytosol | 6.2.1.1, 6.2.1.17 | ACSS3 or ACSS2 or ACSS1 | 10843999, 1924964, 2009071, 2884217, 7341659 Closed in the default model.
MAR04464 | acetoacetate + H+ → acetone + CO2 | mitochondria | 4.1.1.4 | - | 4076528, 4624981, 963888
MAR04741 | 3-hydroxypropionyl-CoA + H2O → CoA + H+ + hydracrylate | mitochondria | 3.1.2.4 | HIBCH | 10989434, 8188708, 8824301
MAR04497 | hydracrylate + NAD+ → 3-oxopropanoate + H+ + NADH | mitochondria | 1.1.1.59 | DHCR24 | 13672942
MAR04282 | 3-oxopropanoate + CoA + NAD+ → acetyl-CoA + CO2 + NADH | mitochondria | 1.2.1.18, 1.2.1.27 | ALDH6A1 | 10989432, 1527093, 2768248, 4285894
MAR09803 | 2 H+ + malonyl-CoA + NADPH → H2O + NADP+ + 3-oxopropionyl-CoA | mitochondria | - | - | - Closed in the default model.
MAR09804 | 3-hydroxypropionyl-CoA + NADP+ → H+ + NADPH + 3-oxopropionyl-CoA | mitochondria | 1.1.1.- | HSD17B14 or HSD3B7 or DHRS2 or HTATIP2 or RDH10 or MDH1B or RDH12 or CBR4 or CTBP1 or RDH13 or BDH2 or HSD11B1L or SDR9C7 or SDR16C5 or HSD11B2 or SDR42E2 or SDR42E1 or WWOX or AKR1C1 or ADH5 or AKR1B10 or HSD17B11 or AKR1C4 or HSD17B8 or AKR1B15 or RDH14 | - Closed in the default model.
Acetate Coenzyme A Ligase (ADP-Forming) | ATP + CoA + propanoate → ADP + Pi + propanoyl-CoA | cytosol | 6.2.1.13 | ACSS2 | 10843999
Formation of 2-Methyl-3-Hydroxy-Valerate | H+ + NADH + 2-Methyl-3-Oxo-Valerate ⇌ NAD+ + 2-Methyl-3-Hydroxy-Valerate | cytosol | - | - | -

Subsystem: Propanoate metabolism